One subsystem of KBase model GCF_001442535.1, a genome-scale metabolic model of Lysobacter antibioticus: 3 reactions and 3 genes.
The model file names no subsystems; reactions are grouped by the subsystem or pathway that their identifiers have in BiGG, VMH, KEGG or MetaCyc, so a group may be only a fragment of its pathway.

- L-Alanine + H+ + Pimeloyl-CoA → CoA + CO2 + 8-Amino-7-oxononanoate in the cytosol. 6-Carboxyhexanoyl-CoA:L-alanine C-carboxyhexanoyltransferase (decarboxylating) (EC 2.3.1.47), encoded by GLA29479_RS01955.
- S-Adenosyl-L-methionine + 8-Amino-7-oxononanoate ⇌ 7-8-Diaminononanoate + S-Adenosyl-4-methylthio-2-oxobutanoate in the cytosol. S-Adenosyl-L-methionine:8-amino-7-oxononanoate aminotransferase (EC 2.6.1.62), encoded by GLA29479_RS20735.
- ATP + CO2 + 7-8-Diaminononanoate → ADP + Phosphate + 3 H+ + Dethiobiotin in the cytosol. 7,8-Diaminononanoate:carbon-dioxide cyclo-ligase (EC 6.3.3.3), encoded by GLA29479_RS10100.

Subsystem: Biotin metabolism